Aromatic Compounds Degradation, Phenylacetyl CoA Catabolom in Pseudomonas putida KT2440
Subsystem of iJN1463_naringenin_corrected (SBGlab/introduccion_a_FLYCOP), a genome-scale metabolic model of Pseudomonas putida KT2440. It holds 5 reactions and 7 genes.
The model file names no subsystems; reactions are grouped by the subsystem or pathway that their identifiers have in BiGG, VMH, KEGG or MetaCyc, so a group may be only a fragment of its pathway.

- H+ + Phenylpyruvate => CO2 + Phenylacetaldehyde in the cytosol. Phenylpyruvate decarboxylase (EC 4.1.1.-, 4.1.1.43), no gene assigned.
- 2 Ferricytochrome c [cytosol] + Reduced pyrroloquinoline-quinone [periplasm] => 2 Ferrocytochrome c [cytosol] + Pyrroloquinoline-quinone [periplasm]. Cytochrome c reductase  pqq dependent, encoded by PP_2675.
- Glycol + Pyrroloquinoline-quinone => Glycolaldehyde + Reduced pyrroloquinoline-quinone in the periplasm. Glycol dehydrogenase  forward rxn  ethanol   acetaldehyde, encoded by PP_2674 or PP_2679.
- H2O + Phenethylamine + Pyrroloquinoline-quinone => Ammonium + Phenylacetaldehyde + Reduced pyrroloquinoline-quinone in the periplasm. Phenethylamine pqq  oxidoreductase  deaminating, encoded by PP_3462 and PP_3461 and PP_3460 and PP_3459.
- Phenylethyl alcohol + Pyrroloquinoline-quinone => Phenylacetaldehyde + Reduced pyrroloquinoline-quinone in the periplasm. PhenylethylalcoholPQQ oxidoreductase, encoded by PP_2674 or PP_2679.